One subsystem of EMBL GEMs Staphylococcus aureus subsp aureus NCTC 8325, a genome-scale metabolic model of Staphylococcus aureus subsp aureus NCTC 8325: 9 reactions and 1 gene.
The model file names no subsystems; reactions are grouped by the subsystem or pathway that their identifiers have in BiGG, VMH, KEGG or MetaCyc, so a group may be only a fragment of its pathway.

1. FASm220
   3 H+ + (S)-Methylmalonyl-CoA + 2 Nicotinamide adenine dinucleotide phosphate - reduced + Arachidic acid => CO2 + Coenzyme A + H2O + 2 Nicotinamide adenine dinucleotide phosphate + Methyl behenic acid  (cytosol)
   Genes: YP_500914.1

2. FASm240
   3 H+ + (S)-Methylmalonyl-CoA + 2 Nicotinamide adenine dinucleotide phosphate - reduced + Methyl behenic acid => CO2 + Coenzyme A + H2O + 2 Nicotinamide adenine dinucleotide phosphate + Dimethyl lignoceric acid  (cytosol)
   Genes: YP_500914.1

3. FASm260
   3 H+ + (S)-Methylmalonyl-CoA + 2 Nicotinamide adenine dinucleotide phosphate - reduced + Dimethyl lignoceric acid => CO2 + Coenzyme A + H2O + 2 Nicotinamide adenine dinucleotide phosphate + Tri-methyl hexacosanoate  (cytosol)
   Genes: YP_500914.1

4. FASm280
   3 H+ + (S)-Methylmalonyl-CoA + 2 Nicotinamide adenine dinucleotide phosphate - reduced + Tri-methyl hexacosanoate => CO2 + Coenzyme A + H2O + 2 Nicotinamide adenine dinucleotide phosphate + Tetra-methyl octacosanoate  (cytosol)
   Genes: YP_500914.1

5. PDIMAS
   2 H+ + 2 Tetra-methyl octacosanoate + Phthiocerol A => 2 H2O + Phthiocerol dimycocerosate A (Mtb)  (cytosol)

6. PREPTHS
   14 H+ + 2 Malonyl-CoA + 2 (S)-Methylmalonyl-CoA + 10 Nicotinamide adenine dinucleotide phosphate - reduced + Eicosanoyl-ACP (n-C20:0) => 2 CO2 + 4 Coenzyme A + 5 H2O + 10 Nicotinamide adenine dinucleotide phosphate + Phthiocerol precursor bound ACP  (cytosol)

7. PREPHACPH
   H2O + Phthiocerol precursor bound ACP => Acyl carrier protein + H+ + Phthiocerol precursor  (cytosol)

8. PHTHDLS
   H+ + Phthiocerol precursor => CO2 + Phthiodolone  (cytosol)

9. PHTHS
   S-Adenosyl-L-methionine + Nicotinamide adenine dinucleotide phosphate - reduced + Phthiodolone => S-Adenosyl-L-homocysteine + Nicotinamide adenine dinucleotide phosphate + Phthiocerol A  (cytosol)

Subsystem: Membrane Metabolism